# Porphyrin metabolism - Corynebacterium sp. Z-1
KEGG pathway core00860
Organism: Corynebacterium sp. Z-1 (Prokaryotes > Bacteria > Actinomycetota > Corynebacterium)
Genes are placed on KEGG's reference pathway by orthology. The organism may not use every step.
Only part of this genome's gene assignments is listed here.
Class: Metabolism > Metabolism of cofactors and vitamins

## Heme biosynthesis, plants and bacteria, glutamate => heme (module M00121, partly present)
1) L-Glutamate => L-Glutamyl-tRNA(Glu). tRNA(Glu) + L-Glutamate + ATP <=> L-Glutamyl-tRNA(Glu) + Diphosphate + AMP (R05578, EC 6.1.1.17). Catalysed by glutamyl-tRNA synthetase: gluQRS (RIU96_03055), gltX (RIU96_07510).
2) L-Glutamyl-tRNA(Glu) => (S)-4-Amino-5-oxopentanoate. Reaction R04109.
3) (S)-4-Amino-5-oxopentanoate => 5-Aminolevulinate. 5-Aminolevulinate <=> (S)-4-Amino-5-oxopentanoate (R02272, EC 5.4.3.8). Catalysed by glutamate-1-semialdehyde 2,1-aminomutase: hemL (RIU96_03780).
4) 5-Aminolevulinate => Porphobilinogen. 2 5-Aminolevulinate <=> Porphobilinogen + 2 H2O (R00036, EC 4.2.1.24). Catalysed by porphobilinogen synthase: hemB (RIU96_03745).
5) Porphobilinogen => Hydroxymethylbilane. 4 Porphobilinogen + H2O <=> Hydroxymethylbilane + 4 Ammonia (R00084, EC 2.5.1.61). Catalysed by hydroxymethylbilane synthase: hemC (RIU96_03735).
6) Hydroxymethylbilane => Uroporphyrinogen III. Reaction R03165.
7) Uroporphyrinogen III => Coproporphyrinogen III. Uroporphyrinogen III <=> Coproporphyrinogen III + 4 CO2 (R03197, EC 4.1.1.37). Catalysed by uroporphyrinogen decarboxylase: hemE (RIU96_03765).
8) Coproporphyrinogen III => Protoporphyrinogen IX. Reaction R03220 or R06895.
9) Protoporphyrinogen IX => Protoporphyrin. Reaction R03222 or R09489 or R12605.
10) Protoporphyrin => Heme. Reaction R00310.

## Further reactions
- Uroporphyrinogen III => Precorrin 2. 2 S-Adenosyl-L-methionine + Uroporphyrinogen III <=> 2 S-Adenosyl-L-homocysteine + Precorrin 2 (R03194, EC 2.1.1.107). Catalysed by uroporphyrin-III C-methyltransferase: cobA (RIU96_09555).
- Uroporphyrinogen I => Coproporphyrinogen I. Uroporphyrinogen I <=> Coproporphyrinogen I + 4 CO2 (R04972, EC 4.1.1.37). Catalysed by uroporphyrinogen decarboxylase: hemE.
- Fe2+ => Fe3+. Oxygen + 4 Fe2+ + 4 H+ <=> 4 Fe3+ + 2 H2O (R00078, EC 1.16.3.1). Catalysed by multicopper oxidase: RIU96_11475.
- Heme => Heme O. Heme + H2O + trans,trans-Farnesyl diphosphate <=> Heme O + Diphosphate (R07411, EC 2.5.1.141). Catalysed by heme o synthase: RIU96_08590.
